Ubiquinone and other terpenoid-quinone biosynthesis in Homo sapiens
Subsystem of Generic genome-scale metabolic model of Homo sapiens (QuantitativeBiology/ai-hackathon-humangem), a genome-scale metabolic model of Homo sapiens. It holds 4 reactions and 1 gene.

1. MAR20106, EC 2.5.1.39
   4-hydroxybenzoate + all-trans-decaprenyl-diphosphate -> 3-decaprenyl-4-hydroxybenzoate + PPi  (cytosol)
   Genes: UBIAD1

2. MAR20107, EC 2.5.1.39
   4-hydroxybenzoate + all-trans-decaprenyl-diphosphate -> 3-decaprenyl-4-hydroxybenzoate + PPi  (endoplasmic reticulum)
   Genes: UBIAD1

3. MAR20108, EC 2.5.1.39
   4-hydroxybenzoate + all-trans-decaprenyl-diphosphate -> 3-decaprenyl-4-hydroxybenzoate + PPi  (Golgi apparatus)
   Genes: UBIAD1

4. MAR20109, EC 2.5.1.39
   4-hydroxybenzoate + all-trans-decaprenyl-diphosphate -> 3-decaprenyl-4-hydroxybenzoate + PPi  (nucleus)
   Genes: UBIAD1